Glycine, serine and threonine metabolism - Exiguobacterium sp. N4-1P
KEGG pathway exi00260
Organism: Exiguobacterium sp. N4-1P (Prokaryotes > Bacteria > Bacilli > Exiguobacterium)
The steps and any description are KEGG's general ones. This genome's genes are matched to them by orthology.
Only part of this genome's gene assignments is listed here.
Class: Metabolism > Amino acid metabolism

## Serine biosynthesis, glycerate-3P => serine (module M00020, partly present)
(1) 3-Phospho-D-glycerate <=> 3-Phosphonooxypyruvate. 3-Phospho-D-glycerate + NAD+ <=> 3-Phosphonooxypyruvate + NADH + H+ (R01513, EC 1.1.1.95). Catalysed by D-3-phosphoglycerate dehydrogenase / 2-oxoglutarate reductase: A0126_08265.
(2) 3-Phosphonooxypyruvate <=> O-Phospho-L-serine. O-Phospho-L-serine + 2-Oxoglutarate <=> 3-Phosphonooxypyruvate + L-Glutamate (R04173, EC 2.6.1.52). Catalysed by phosphoserine aminotransferase: A0126_08260.
(3) O-Phospho-L-serine => L-Serine. Reaction R00582.

## Further reactions
  Glycine <=> L-Serine. 5,10-Methylenetetrahydrofolate + Glycine + H2O <=> Tetrahydrofolate + L-Serine (R00945, EC 2.1.2.1). Catalysed by glycine hydroxymethyltransferase: A0126_13155.
  L-Serine => Pyruvate. L-Serine <=> Pyruvate + Ammonia (R00220, EC 4.3.1.17). Catalysed by L-serine dehydratase: sdaAA (A0126_09430), sdaAB (A0126_09435).
  [Protein]-S8-aminomethyldihydrolipoyllysine + Tetrahydrofolate <=> Dihydrolipoylprotein + 5,10-Methylenetetrahydrofolate + Ammonia (R04125, EC 2.1.2.10). Catalysed by glycine cleavage system T protein (aminomethyltransferase): gcvT (A0126_04505).
  Glycine <=> L-2-Amino-3-oxobutanoic acid. Acetyl-CoA + Glycine <=> CoA + L-2-Amino-3-oxobutanoic acid (R00371, EC 2.3.1.29). Catalysed by glycine C-acetyltransferase: A0126_05210.
  L-Threonine => L-2-Amino-3-oxobutanoic acid. L-Threonine + NAD+ <=> L-2-Amino-3-oxobutanoic acid + NADH + H+ (R01465, EC 1.1.1.103). Catalysed by threonine 3-dehydrogenase: tdh (A0126_05205).
  L-Serine => Phosphatidylserine. CDP-diacylglycerol + L-Serine <=> CMP + Phosphatidylserine (R01800, EC 2.7.8.8). Catalysed by CDP-diacylglycerol---serine O-phosphatidyltransferase: pssA (A0126_03750).
  D-Glycerate => 2-Phospho-D-glycerate. D-Glycerate + ATP <=> 2-Phospho-D-glycerate + ADP (R08572, EC 2.7.1.165). Catalysed by glycerate 2-kinase: A0126_12545.
  2-Phospho-D-glycerate <=> 3-Phospho-D-glycerate (R01518, EC 5.4.2.12). Catalysed by 2,3-bisphosphoglycerate-independent phosphoglycerate mutase: A0126_11795.

## Other genes on the map
  gcvH (A0126_11550): glycine cleavage system H protein [K02437]
